Butanoate metabolism in Helicobacter pylori Aklavik117
Subsystem of Path2Models BMID000000142149, a genome-scale metabolic model of Helicobacter pylori Aklavik117. It holds 5 reactions and 10 genes.
The model assigns no subsystems; reactions are grouped by the KEGG pathway of their KEGG reaction, so a group may be only a fragment of its pathway. Arrows are two-way because the pipeline did not curate directions.

reaction | equation | compartment | EC | gene rule | PMID
succinyl-CoA:acetoacetate CoA-transferase | acetoacetate + succinyl-CoA(5-) <-> acetoacetyl-CoA(4-) + succinate(2-) | intracellular | 2.8.3.5 | HPAKL117_03265 or HPAKL117_03270 | -
Acetyl-CoA:acetyl-CoA C-acetyltransferase | CoA + acetoacetyl-CoA(4-) <-> 2 acetyl-CoA(4-) | intracellular | 2.3.1.16, 2.3.1.9 | HPAKL117_03260 | -
pyruvate:ferredoxin 2-oxidoreductase (CoA-acetylating) | H(+) + CO(2) + reduced ferredoxin + acetyl-CoA(4-) <-> CoA + oxidized ferredoxin + pyruvate | intracellular | 1.2.7.-, 1.2.7.1 | HPAKL117_05190 or HPAKL117_05195 or HPAKL117_05200 or HPAKL117_05205 | -
Acetyl-CoA:formate C-acetyltransferase | CoA + pyruvate <-> acetyl-CoA(4-) + formate | intracellular | 1.97.1.4, 2.3.1.54 | HPAKL117_05190 or HPAKL117_05195 or HPAKL117_05200 or HPAKL117_05205 | -
Succinate:ubiquinone oxidoreductase | succinate(2-) + Ubiquinone <-> Ubiquinol + fumarate(2-) | intracellular | 1.3.5.1 | HPAKL117_00950 or HPAKL117_00955 or HPAKL117_00960 | -